AGORA 1.03 Lactobacillus reuteri F275, JCM 1112: Valine, leucine, and isoleucine metabolism
Organism: Lactobacillus reuteri F275, JCM 1112
7 reactions and 6 genes.

reaction | equation | compartment | EC | gene rule | PMID
ACLS_b: 2-Acetolactate pyruvate-lyase (carboxylating) | (S)-2-Acetolactate + Thiamine diphosphate ⇌ Hydroxy ethyl Thiamin diphosphate + pyruvate | cytosol | 2.2.1.6 | 557433.3.peg.135 | -
ACLS_a: pyruvatethiamin diphosphate acetaldehydetransferase | H+ + pyruvate + Thiamine diphosphate → CO2 + Hydroxy ethyl Thiamin diphosphate | cytosol | - | 557433.3.peg.135 or (557433.3.peg.651 and 557433.3.peg.652) | -
HIBD: 3 hydroxyisobutyrate dehydrogenase | 3-hydroxy-2-methylpropanoate + NAD+ → 2-methyl-3-oxopropanoate + H+ + NADH | cytosol | - | 557433.3.peg.105 | -
LPAMS: Lipoamide synthase | S-Acetyldihydrolipoamide + Thiamine diphosphate → Hydroxy ethyl Thiamin diphosphate + lipoamide | cytosol | - | 557433.3.peg.651 and 557433.3.peg.652 | -
MACCOAT: 2-Methylacetyl-CoA thiolase | 2-methylacetoacetyl-CoA(4-) + CoA → Acetyl-CoA + Propanoyl-CoA | cytosol | 2.3.1.16, 2.3.1.9 | 557433.3.peg.53 | -
MMSAD2: methylmalonate-semialdehyde dehydrogenase (propanol) | CoA + NAD+ + Propanal → H+ + NADH + Propanoyl-CoA | cytosol | 1.2.1.87 | 557433.3.peg.1789 | -
OMCDC: 2-Oxo-4-methyl-3-carboxypentanoate decarboxylation | 3-Carboxy-4-methyl-2-oxopentanoate + H+ → 4-methyl-2-oxopentanoate + CO2 | cytosol | 1.1.1.85 | - | -

Genes: 557433.3.peg.135, 557433.3.peg.651, 557433.3.peg.652, 557433.3.peg.105, 557433.3.peg.53, 557433.3.peg.1789